AGORA2 Escherichia coli FDA505: Sulfur metabolism
Organism: Escherichia coli FDA505
12 reactions and 21 genes.

1. S-Alkyl-L-cysteine S-oxide alkyl-sulfenate-lyase
   S-Alkyl-L-cysteine S-oxide <=> 2-aminoacrylic acid + Alkyl sulfenate  (cytosol)
   Genes: WP_001302355.1 or ECFDA505_RS07255

2. thiol-containing-reductant:hydroperoxide oxidoreductase
   2 Aryl thiol + Hydroperoxide <=> H2O + alcohol + Oxidized thiol-containing reductant (R-S-S-R)  (cytosol)
   Genes: WP_000152320.1 or WP_001068682.1

3. S-Methyl-3-phospho-1-thio-D-glycerate phosphohydrolase
   H2O + S-Methyl-3-phospho-1-thio-D-glycerate <=> H+ + S-Methyl-1-thio-D-glycerate + phosphate  (cytosol)
   Genes: WP_000032691.1 or ECFDA505_RS05605

4. Sulfoacetaldehyde acetyltransferase, EC 2.3.3.15
   phosphate + Sulfoacetaldehyde => Acetyl phosphate + H+ + Sulfite  (cytosol)
   Genes: WP_001285914.1 or ECFDA505_RS22790

5. sulfite reductase (NADPH2), EC 1.8.1.2
   5 H+ + 3 NADPH + Sulfite => 3 H2O + Hydrogen sulfide + 3 NADP+  (cytosol)
   Genes: 1005471.3.3418_14.peg or 1005471.3.3419_15.peg

6. Thiosulfate thiol sulfurtransferase
   2 Reduced glutathione + thiosulfate(2-) <=> Oxidized glutathione + Hydrogen sulfide + Sulfite  (cytosol)
   Genes: WP_000144581.1
   MetaNetX MNXR84885

7. Thiosulfate Sulfurtransferase, EC 2.8.1.1
   hydrogen cyanide + thiosulfate(2-) <=> H+ + Sulfite + thiocyanate  (cytosol)
   Genes: ECFDA505_RS05405
   MetaNetX MNXR68599

8. Sulfate adenyltransferase, EC 2.7.7.4
   ATP + GTP + H2O + sulfate => 5-adenylyl sulfate(2-) + GDP + phosphate + Diphosphate  (cytosol)
   Genes: ECFDA505_RS08585 and (WP_000372111.1 or ECFDA505_RS08580)
   MetaNetX MNXR69878

9. Taurine dioxygenase, EC 1.14.11.17
   2-Oxoglutarate + O2 + Taurine => Aminoacetaldehyde + CO2 + H+ + Sulfite + Succinate  (cytosol)
   Genes: ECFDA505_RS22615
   MetaNetX MNXR69939

10. FMN-dependent monooxygenase taurine
   Reduced FMN + O2 + Taurine => Aminoacetaldehyde + FMN + H2O + H+ + Sulfite  (cytosol)
   Genes: ECFDA505_RS19680 or WP_000055981.1
   MetaNetX MNXR82821

11. AMP,sulfite:thioredoxin-disulfide oxidoreductase(adenosine-5-phosphosulfate-forming), EC 1.8.4.10
   H2O + Phosphoadenosine phosphosulfate + Reduced thioredoxin => AMP + 2 H+ + phosphate + Sulfite + Oxidized thioredoxin  (cytosol)
   Genes: unknown gene and ECFDA505_RS08530
   MetaNetX MNXR81713

12. Thioredoxin reductase (EC 1.8.1.9)
   H+ + NADPH + Oxidized thioredoxin <=> NADP+ + Reduced thioredoxin  (cytosol)
   Genes: ECFDA505_RS19900 or WP_000537418.1
   MetaNetX MNXR84310

Genes: WP_001302355.1, ECFDA505_RS07255, WP_000152320.1, WP_001068682.1, WP_000032691.1, ECFDA505_RS05605, ECFDA505_RS08530, WP_001285914.1, ECFDA505_RS22790, ECFDA505_RS08585, WP_000372111.1, ECFDA505_RS08580, 1005471.3.3418_14.peg, 1005471.3.3419_15.peg, ECFDA505_RS22615, ECFDA505_RS19680, WP_000055981.1, ECFDA505_RS05405, ECFDA505_RS19900, WP_000537418.1, WP_000144581.1